246787.511 (emmamglass/ProbioticsAndWomensHealth): Transport
Organism: Bacteroides cellulosilyticus
40 reactions.
The model file names no subsystems; reactions are grouped by the subsystem or pathway that their identifiers have in BiGG, VMH, KEGG or MetaCyc, so a group may be only a fragment of its pathway.

1. L-tyrosine transport via diffusion (extracellular to periplasm)
   L-Tyrosine [extracellular] ⇌ L-Tyrosine [cytosol]

2. Vitamin B6 Transport (Plasma Membrane)
   Pyridoxol [extracellular] ⇌ Pyridoxol [cytosol]

3. Riboflavin permease
   Riboflavin [extracellular] ⇌ Riboflavin [cytosol]

4. deoxycytidine transport via diffusion (extracellular to periplasm)
   Deoxycytidine [extracellular] ⇌ Deoxycytidine [cytosol]

5. manganese transport in via permease (no H+)
   Mn2+ [extracellular] ⇌ Mn2+ [cytosol]

6. TRANS-RXN0-240.cp
   BIOT [extracellular] ⇌ BIOT [cytosol]

7. calcium (Ca+2) transport via diffusion (extracellular to periplasm)
   Ca2+ [extracellular] ⇌ Ca2+ [cytosol]

8. Light_rxn_2
   3 Phosphate [extracellular] + 14 H+ [extracellular] + 3 ADP [cytosol] ⇌ 3 H2O [cytosol] + 3 ATP [cytosol] + 11 H+ [cytosol]

9. Folate Transport (Plastidial Membrane)
   Folate [extracellular] ⇌ Folate [cytosol]

10. Nicotinamide Transport
   Nicotinamide [extracellular] ⇌ Nicotinamide [cytosol]

11. Choline Transport Via Abc System
   H2O [extracellular] + Choline [extracellular] + ATP [cytosol] → ADP [cytosol] + Phosphate [cytosol] + H+ [cytosol] + Choline [cytosol]

12. Nonpolar-Amino-Acid-Transporting Atpase, EC 3.6.3.22
   L-Proline [extracellular] + H2O [extracellular] + ATP [cytosol] → ADP [cytosol] + Phosphate [cytosol] + H+ [cytosol] + L-Proline [cytosol]

13. Thiamine transport via diffusion (extracellular to periplasm)
   Thiamin [extracellular] ⇌ Thiamin [cytosol]

14. Cotransport of L-histidine and H+
   2 L-Histidine [extracellular] + 2 H+ [extracellular] ⇌ 2 H+ [cytosol] + 2 L-Histidine [cytosol]

15. Chloride/Proton Antiport
   2 Cl- [extracellular] + H+ [extracellular] ⇌ H+ [cytosol] + 2 Cl- [cytosol]

16. Cotransport of L-leucine and H+
   2 H+ [extracellular] + 2 L-Leucine [extracellular] ⇌ 2 H+ [cytosol] + 2 L-Leucine [cytosol]

17. JM_Cre_733
   Citrate [extracellular] + Oxaloacetate [extracellular] + H+ [extracellular] ⇌ Oxaloacetate [cytosol] + H+ [cytosol] + Citrate [cytosol]

18. Rxnbwi-115367.Ce
   Co2+ [extracellular] + H2O [extracellular] + ATP [cytosol] ⇌ ADP [cytosol] + Phosphate [cytosol] + H+ [cytosol] + Co2+ [cytosol]

19. Cotransport of L-methionine and H+
   2 L-Methionine [extracellular] + 2 H+ [extracellular] ⇌ 2 L-Methionine [cytosol] + 2 H+ [cytosol]

20. nitrite Reductase (Menaquinole-8, periplasm)
   3 Menaquinol 8 [extracellular] + H+ [extracellular] + Nitrite [extracellular] → 3 Menaquinone 8 [cytosol] + 2 H2O [cytosol] + NH3 [cytosol]

21. Trithionate Reductase
   Trithionate [extracellular] + Menaquinol 8 [extracellular] ⇌ Sulfite [cytosol] + H2S2O3 [cytosol] + Menaquinone 8 [cytosol]

22. Cotransport of L-phenylalanine and H+
   2 L-Phenylalanine [extracellular] + 2 H+ [extracellular] ⇌ 2 L-Phenylalanine [cytosol] + 2 H+ [cytosol]

23. tryptophan uptake
   L-Tryptophan [extracellular] ⇌ L-Tryptophan [cytosol]

24. Light_rxn_1
   2 NADPH [cytosol] + O2 [cytosol] + 14 H+ [cytosol] → 2 H2O [extracellular] + 2 NADP [cytosol] + 12 H+ [extracellular]

25. magnesium transport in/out via permease (no H+), EC 1.A.35.-.-
   Mg [extracellular] ⇌ Mg [cytosol]

26. sulfate transport via sodium symport
   Sulfate [extracellular] + 2 Na+ [extracellular] ⇌ Sulfate [cytosol] + 2 Na+ [cytosol]

27. adenosine transport via diffusion (extracellular to periplasm)
   Adenosine [extracellular] ⇌ Adenosine [cytosol]

28. Cotransport of L-glycine and H+
   2 Glycine [extracellular] + 2 H+ [extracellular] ⇌ 2 Glycine [cytosol] + 2 H+ [cytosol]

29. L-Valine Transport In Via Sodium Symport
   L-Valine [extracellular] + Na+ [extracellular] ⇌ L-Valine [cytosol] + Na+ [cytosol]

30. Cotransport of L-alanine and H+
   2 L-Alanine [extracellular] + 2 H+ [extracellular] ⇌ 2 L-Alanine [cytosol] + 2 H+ [cytosol]

31. L-lysine transport via diffusion (extracellular to periplasm)
   L-Lysine [extracellular] ⇌ L-Lysine [cytosol]

32. Asparagine/Na+ symporter
   L-Asparagine [extracellular] + Na+ [extracellular] ⇌ L-Asparagine [cytosol] + Na+ [cytosol]

33. Glucose dehydrogenase (ubiquinone-8 as acceptor) (periplasm)
   Ubiquinone-8 [extracellular] + H2O [extracellular] + D-Glucose [extracellular] → Ubiquinol-8 [cytosol] + H+ [cytosol] + GLCN [cytosol]

34. L-threonine  via sodium symport (periplasm)
   L-Threonine [extracellular] + Na+ [extracellular] ⇌ L-Threonine [cytosol] + Na+ [cytosol]

35. Cotransport of L-serine and H+
   2 L-Serine [extracellular] + 2 H+ [extracellular] ⇌ 2 L-Serine [cytosol] + 2 H+ [cytosol]

36. Cotransport of L-cysteine and H+
   2 H+ [extracellular] + 2 L-Cysteine [extracellular] ⇌ 2 H+ [cytosol] + 2 L-Cysteine [cytosol]

37. NADH dehydrogenase (ubiquinone-8 & 3.5 protons)
   10 NADH [cytosol] + 45 H+ [extracellular] + 10 Ubiquinone-8 [extracellular] ⇌ 10 NAD [cytosol] + 35 H+ [cytosol] + 10 Ubiquinol-8 [cytosol]

38. aspartate-glutamate peroxisomal shuttle
   L-Glutamate [extracellular] + L-Aspartate [extracellular] ⇌ L-Glutamate [cytosol] + L-Aspartate [cytosol]

39. L-Isoleucine Transport In Via Sodium Symport
   L-Isoleucine [extracellular] + Na+ [extracellular] ⇌ L-Isoleucine [cytosol] + Na+ [cytosol]

40. sodium independent glutamine/arginine exchange
   L-Arginine [extracellular] + L-Glutamine [extracellular] ⇌ L-Arginine [cytosol] + L-Glutamine [cytosol]